Reactions with no subsystem in an organism or community that the file does not name (part 135 of 174)
Subsystem of irreversible_cochliobolus_maize_leaf_community (niazchebuet/mazie_CH), a genome-scale metabolic model of an organism or community that the file does not name. It holds 3767 reactions and 3447 genes.

3093. (rev) (MR00386[q]_REV)
   Butanoic Acid + 1,2-dibutyrin + H+ -> Tributyrin + H2O  (q)
   Genes: GRMZM5G864771 or GRMZM2G324172 or GRMZM5G864771 or GRMZM2G011141 or GRMZM5G864771 or GRMZM5G850786 or GRMZM5G864771 or GRMZM5G897749 or GRMZM5G864771 or GRMZM5G813055 or GRMZM5G864771 or GRMZM2G377641 or GRMZM5G864771 or AC199705.3_FGP008 or GRMZM5G864771 or GRMZM2G040359 or GRMZM5G864771 or GRMZM2G063717 or GRMZM5G864771 or GRMZM2G461040 or GRMZM5G864771 or AC231745.1_FGP003 or GRMZM5G864771 or znod1 or GRMZM5G864771 or GRMZM2G469898 or GRMZM5G864771 or GRMZM2G368610 or GRMZM5G864771 or GRMZM2G416817 or GRMZM5G864771 or GRMZM2G123365 or GRMZM5G864771 or GRMZM2G111710 or GRMZM5G864771 or GRMZM2G095366 or GRMZM5G864771 or GRMZM2G046306 or GRMZM5G864771 or GRMZM2G112686 or GRMZM5G864771 or GRMZM2G085402 or GRMZM5G864771 or GRMZM5G815808 or GRMZM5G864771 or GRMZM2G012498 or GRMZM5G864771 or GRMZM2G044947 or GRMZM5G864771 or GRMZM2G029756 or GRMZM5G864771 or GRMZM2G059693 or GRMZM5G864771 or GRMZM2G124759 or GRMZM5G864771 or GRMZM2G034197 or GRMZM5G864771 or GRMZM2G321290 or GRMZM5G864771 or AC233916.1_FGP002 or GRMZM5G864771 or GRMZM5G812425 or GRMZM5G864771 or GRMZM2G035421 or GRMZM5G864771 or GRMZM2G064594 or GRMZM5G864771 or GRMZM2G121516 or GRMZM5G864771 or GRMZM2G017080 or GRMZM5G864771 or GRMZM2G047995 or GRMZM5G864771 or GRMZM2G032376 or GRMZM5G864771 or GRMZM2G055501 or GRMZM5G864771 or GRMZM2G479746 or GRMZM5G864771 or GRMZM5G818106 or GRMZM5G864771 or GRMZM5G804759 or GRMZM5G864771 or GRMZM5G835276 or GRMZM5G864771 or GRMZM5G873767 or GRMZM5G864771 or GRMZM2G130528 or GRMZM5G864771 or GRMZM2G359904 or GRMZM5G864771 or GRMZM2G148460 or GRMZM5G864771 or GRMZM2G174315 or GRMZM5G864771 or GRMZM2G170646 or GRMZM5G864771 or GRMZM2G080940 or GRMZM5G864771 or GRMZM2G069503 or GRMZM5G864771 or AC231411.1_FGP011 or GRMZM5G864771 or GRMZM2G154687 or GRMZM5G864771 or GRMZM5G862317 or GRMZM5G864771 or GRMZM2G023049 or GRMZM5G864771 or GRMZM2G038075 or GRMZM5G864771 or GRMZM2G029400 or GRMZM5G864771 or GRMZM2G159759 or GRMZM5G864771 or GRMZM2G097704 or GRMZM5G864771 or GRMZM2G090505 or GRMZM5G864771 or GRMZM2G090609 or GRMZM5G864771 or GRMZM2G039792 or GRMZM5G864771 or GRMZM2G070429 or GRMZM5G864771 or GRMZM2G117627 or GRMZM5G864771 or GRMZM2G174860 or GRMZM5G864771 or GRMZM2G076631 or GRMZM5G864771 or GRMZM2G063220 or GRMZM5G864771 or GRMZM5G832114 or GRMZM5G864771 or GRMZM2G014071 or GRMZM5G864771 or GRMZM2G148913 or GRMZM5G864771 or GRMZM2G165179 or GRMZM5G864771 or GRMZM2G004835 or GRMZM5G864771 or GRMZM2G013010 or GRMZM5G864771 or GRMZM2G085176 or GRMZM5G864771 or GRMZM2G400929 or GRMZM5G864771 or GRMZM2G353444 or GRMZM5G864771 or GRMZM2G045714 or GRMZM5G864771 or GRMZM2G169562 or GRMZM5G864771 or GRMZM5G847377 or GRMZM5G864771 or GRMZM2G145814 or GRMZM5G864771 or GRMZM2G406951 or GRMZM5G864771 or GRMZM2G176542 or GRMZM5G864771 or GRMZM2G112222 or GRMZM5G864771 or GRMZM2G331720 or GRMZM5G864771 or GRMZM2G055585 or GRMZM5G864771 or GRMZM2G153672 or GRMZM5G864771 or GRMZM2G021807 or GRMZM5G864771 or GRMZM2G156126 or GRMZM5G864771 or GRMZM2G152739 or GRMZM5G864771 or GRMZM2G064352 or GRMZM5G864771 or GRMZM2G085939 or GRMZM5G864771 or GRMZM2G045716 or GRMZM5G864771 or GRMZM2G300801 or GRMZM5G864771 or GRMZM5G882821 or GRMZM5G864771 or GRMZM2G414278 or GRMZM5G864771 or GRMZM2G426511 or GRMZM5G864771 or GRMZM2G058149 or GRMZM5G864771 or GRMZM2G099010 or GRMZM5G864771 or GRMZM2G075456 or GRMZM5G864771 or GRMZM5G818213 or GRMZM5G864771 or GRMZM2G026406 or GRMZM5G864771 or GRMZM2G414791 or GRMZM5G864771 or GRMZM2G087612 or GRMZM2G324172 or GRMZM2G011141 or GRMZM2G324172 or GRMZM5G850786 or GRMZM2G324172 or GRMZM5G897749 or GRMZM2G324172 or GRMZM5G813055 or GRMZM2G324172 or GRMZM2G377641 or GRMZM2G324172 or AC199705.3_FGP008 or GRMZM2G324172 or GRMZM2G040359 or GRMZM2G324172 or GRMZM2G063717 or GRMZM2G324172 or GRMZM2G461040 or GRMZM2G324172 or AC231745.1_FGP003 or GRMZM2G324172 or znod1 or GRMZM2G324172 or GRMZM2G469898 or GRMZM2G324172 or GRMZM2G368610 or GRMZM2G324172 or GRMZM2G416817 or GRMZM2G324172 or GRMZM2G123365 or GRMZM2G324172 or GRMZM2G111710 or GRMZM2G324172 or GRMZM2G095366 or GRMZM2G324172 or GRMZM2G046306 or GRMZM2G324172 or GRMZM2G112686 or GRMZM2G324172 or GRMZM2G085402 or GRMZM2G324172 or GRMZM5G815808 or GRMZM2G324172 or GRMZM2G012498 or GRMZM2G324172 or GRMZM2G044947 or GRMZM2G324172 or GRMZM2G029756 or GRMZM2G324172 or GRMZM2G059693 or GRMZM2G324172 or GRMZM2G124759 or GRMZM2G324172 or GRMZM2G034197 or GRMZM2G324172 or GRMZM2G321290 or GRMZM2G324172 or AC233916.1_FGP002 or GRMZM2G324172 or GRMZM5G812425 or GRMZM2G324172 or GRMZM2G035421 or GRMZM2G324172 or GRMZM2G064594 or GRMZM2G324172 or GRMZM2G121516 or GRMZM2G324172 or GRMZM2G017080 or GRMZM2G324172 or GRMZM2G047995 or GRMZM2G324172 or GRMZM2G032376 or GRMZM2G324172 or GRMZM2G055501 or GRMZM2G324172 or GRMZM2G479746 or GRMZM2G324172 or GRMZM5G818106 or GRMZM2G324172 or GRMZM5G804759 or GRMZM2G324172 or GRMZM5G835276 or GRMZM2G324172 or GRMZM5G873767 or GRMZM2G324172 or GRMZM2G130528 or GRMZM2G324172 or GRMZM2G359904 or GRMZM2G324172 or GRMZM2G148460 or GRMZM2G324172 or GRMZM2G174315 or GRMZM2G324172 or GRMZM2G170646 or GRMZM2G324172 or GRMZM2G080940 or GRMZM2G324172 or GRMZM2G069503 or GRMZM2G324172 or AC231411.1_FGP011 or GRMZM2G324172 or GRMZM2G154687 or GRMZM2G324172 or GRMZM5G862317 or GRMZM2G324172 or GRMZM2G023049 or GRMZM2G324172 or GRMZM2G038075 or GRMZM2G324172 or GRMZM2G029400 or GRMZM2G324172 or GRMZM2G159759 or GRMZM2G324172 or GRMZM2G097704 or GRMZM2G324172 or GRMZM2G090505 or GRMZM2G324172 or GRMZM2G090609 or GRMZM2G324172 or GRMZM2G039792 or GRMZM2G324172 or GRMZM2G070429 or GRMZM2G324172 or GRMZM2G117627 or GRMZM2G324172 or GRMZM2G174860 or GRMZM2G324172 or GRMZM2G076631 or GRMZM2G324172 or GRMZM2G063220 or GRMZM2G324172 or GRMZM5G832114 or GRMZM2G324172 or GRMZM2G014071 or GRMZM2G324172 or GRMZM2G148913 or GRMZM2G324172 or GRMZM2G165179 or GRMZM2G324172 or GRMZM2G004835 or GRMZM2G324172 or GRMZM2G013010 or GRMZM2G324172 or GRMZM2G085176 or GRMZM2G324172 or GRMZM2G400929 or GRMZM2G324172 or GRMZM2G353444 or GRMZM2G324172 or GRMZM2G045714 or GRMZM2G324172 or GRMZM2G169562 or GRMZM2G324172 or GRMZM5G847377 or GRMZM2G324172 or GRMZM2G145814 or GRMZM2G324172 or GRMZM2G406951 or GRMZM2G324172 or GRMZM2G176542 or GRMZM2G324172 or GRMZM2G112222 or GRMZM2G324172 or GRMZM2G331720 or GRMZM2G324172 or GRMZM2G055585 or GRMZM2G324172 or GRMZM2G153672 or GRMZM2G324172 or GRMZM2G021807 or GRMZM2G324172 or GRMZM2G156126 or GRMZM2G324172 or GRMZM2G152739 or GRMZM2G324172 or GRMZM2G064352 or GRMZM2G324172 or GRMZM2G085939 or GRMZM2G324172 or GRMZM2G045716 or GRMZM2G324172 or GRMZM2G300801 or GRMZM2G324172 or GRMZM5G882821 or GRMZM2G324172 or GRMZM2G414278 or GRMZM2G324172 or GRMZM2G426511 or GRMZM2G324172 or GRMZM2G058149 or GRMZM2G324172 or GRMZM2G099010 or GRMZM2G324172 or GRMZM2G075456 or GRMZM2G324172 or GRMZM5G818213 or GRMZM2G324172 or GRMZM2G026406 or GRMZM2G324172 or GRMZM2G414791 or GRMZM2G324172 or GRMZM2G087612 or GRMZM2G011141 or GRMZM5G850786 or GRMZM2G011141 or GRMZM5G897749 or GRMZM2G011141 or GRMZM5G813055 or GRMZM2G011141 or GRMZM2G377641 or GRMZM2G011141 or AC199705.3_FGP008 or GRMZM2G011141 or GRMZM2G040359 or GRMZM2G011141 or GRMZM2G063717 or GRMZM2G011141 or GRMZM2G461040 or GRMZM2G011141 or AC231745.1_FGP003 or GRMZM2G011141 or znod1 or GRMZM2G011141 or GRMZM2G469898 or GRMZM2G011141 or GRMZM2G368610 or GRMZM2G011141 or GRMZM2G416817 or GRMZM2G011141 or GRMZM2G123365 or GRMZM2G011141 or GRMZM2G111710 or GRMZM2G011141 or GRMZM2G095366 or GRMZM2G011141 or GRMZM2G046306 or GRMZM2G011141 or GRMZM2G112686 or GRMZM2G011141 or GRMZM2G085402 or GRMZM2G011141 or GRMZM5G815808 or GRMZM2G011141 or GRMZM2G012498 or GRMZM2G011141 or GRMZM2G044947 or GRMZM2G011141 or GRMZM2G029756 or GRMZM2G011141 or GRMZM2G059693 or GRMZM2G011141 or GRMZM2G124759 or GRMZM2G011141 or GRMZM2G034197 or GRMZM2G011141 or GRMZM2G321290 or GRMZM2G011141 or AC233916.1_FGP002 or GRMZM2G011141 or GRMZM5G812425 or GRMZM2G011141 or GRMZM2G035421 or GRMZM2G011141 or GRMZM2G064594 or GRMZM2G011141 or GRMZM2G121516 or GRMZM2G011141 or GRMZM2G017080 or GRMZM2G011141 or GRMZM2G047995 or GRMZM2G011141 or GRMZM2G032376 or GRMZM2G011141 or GRMZM2G055501 or GRMZM2G011141 or GRMZM2G479746 or GRMZM2G011141 or GRMZM5G818106 or GRMZM2G011141 or GRMZM5G804759 or GRMZM2G011141 or GRMZM5G835276 or GRMZM2G011141 or GRMZM5G873767 or GRMZM2G011141 or GRMZM2G130528 or GRMZM2G011141 or GRMZM2G359904 or GRMZM2G011141 or GRMZM2G148460 or GRMZM2G011141 or GRMZM2G174315 or GRMZM2G011141 or GRMZM2G170646 or GRMZM2G011141 or GRMZM2G080940 or GRMZM2G011141 or GRMZM2G069503 or GRMZM2G011141 or AC231411.1_FGP011 or GRMZM2G011141 or GRMZM2G154687 or GRMZM2G011141 or GRMZM5G862317 or GRMZM2G011141 or GRMZM2G023049 or GRMZM2G011141 or GRMZM2G038075 or GRMZM2G011141 or GRMZM2G029400 or GRMZM2G011141 or GRMZM2G159759 or GRMZM2G011141 or GRMZM2G097704 or GRMZM2G011141 or GRMZM2G090505 or GRMZM2G011141 or GRMZM2G090609 or GRMZM2G011141 or GRMZM2G039792 or GRMZM2G011141 or GRMZM2G070429 or GRMZM2G011141 or GRMZM2G117627 or GRMZM2G011141 or GRMZM2G174860 or GRMZM2G011141 or GRMZM2G076631 or GRMZM2G011141 or GRMZM2G063220 or GRMZM2G011141 or GRMZM5G832114 or GRMZM2G011141 or GRMZM2G014071 or GRMZM2G011141 or GRMZM2G148913 or GRMZM2G011141 or GRMZM2G165179 or GRMZM2G011141 or GRMZM2G004835 or GRMZM2G011141 or GRMZM2G013010 or GRMZM2G011141 or GRMZM2G085176 or GRMZM2G011141 or GRMZM2G400929 or GRMZM2G011141 or GRMZM2G353444 or GRMZM2G011141 or GRMZM2G045714 or GRMZM2G011141 or GRMZM2G169562 or GRMZM2G011141 or GRMZM5G847377 or GRMZM2G011141 or GRMZM2G145814 or GRMZM2G011141 or GRMZM2G406951 or GRMZM2G011141 or GRMZM2G176542 or GRMZM2G011141 or GRMZM2G112222 or GRMZM2G011141 or GRMZM2G331720 or GRMZM2G011141 or GRMZM2G055585 or GRMZM2G011141 or GRMZM2G153672 or GRMZM2G011141 or GRMZM2G021807 or GRMZM2G011141 or GRMZM2G156126 or GRMZM2G011141 or GRMZM2G152739 or GRMZM2G011141 or GRMZM2G064352 or GRMZM2G011141 or GRMZM2G085939 or GRMZM2G011141 or GRMZM2G045716 or GRMZM2G011141 or GRMZM2G300801 or GRMZM2G011141 or GRMZM5G882821 or GRMZM2G011141 or GRMZM2G414278 or GRMZM2G011141 or GRMZM2G426511 or GRMZM2G011141 or GRMZM2G058149 or GRMZM2G011141 or GRMZM2G099010 or GRMZM2G011141 or GRMZM2G075456 or GRMZM2G011141 or GRMZM5G818213 or GRMZM2G011141 or GRMZM2G026406 or GRMZM2G011141 or GRMZM2G414791 or GRMZM2G011141 or GRMZM2G087612 or GRMZM5G850786 or GRMZM5G897749 or GRMZM5G850786 or GRMZM5G813055 or GRMZM5G850786 or GRMZM2G377641 or GRMZM5G850786 or AC199705.3_FGP008 or GRMZM5G850786 or GRMZM2G040359 or GRMZM5G850786 or GRMZM2G063717 or GRMZM5G850786 or GRMZM2G461040 or GRMZM5G850786 or AC231745.1_FGP003 or GRMZM5G850786 or znod1 or GRMZM5G850786 or GRMZM2G469898 or GRMZM5G850786 or GRMZM2G368610 or GRMZM5G850786 or GRMZM2G416817 or GRMZM5G850786 or GRMZM2G123365 or GRMZM5G850786 or GRMZM2G111710 or GRMZM5G850786 or GRMZM2G095366 or GRMZM5G850786 or GRMZM2G046306 or GRMZM5G850786 or GRMZM2G112686 or GRMZM5G850786 or GRMZM2G085402 or GRMZM5G850786 or GRMZM5G815808 or GRMZM5G850786 or GRMZM2G012498 or GRMZM5G850786 or GRMZM2G044947 or GRMZM5G850786 or GRMZM2G029756 or GRMZM5G850786 or GRMZM2G059693 or GRMZM5G850786 or GRMZM2G124759 or GRMZM5G850786 or GRMZM2G034197 or GRMZM5G850786 or GRMZM2G321290 or GRMZM5G850786 or AC233916.1_FGP002 or GRMZM5G850786 or GRMZM5G812425 or GRMZM5G850786 or GRMZM2G035421 or GRMZM5G850786 or GRMZM2G064594 or GRMZM5G850786 or GRMZM2G121516 or GRMZM5G850786 or GRMZM2G017080 or GRMZM5G850786 or GRMZM2G047995 or GRMZM5G850786 or GRMZM2G032376 or GRMZM5G850786 or GRMZM2G055501 or GRMZM5G850786 or GRMZM2G479746 or GRMZM5G850786 or GRMZM5G818106 or GRMZM5G850786 or GRMZM5G804759 or GRMZM5G850786 or GRMZM5G835276 or GRMZM5G850786 or GRMZM5G873767 or GRMZM5G850786 or GRMZM2G130528 or GRMZM5G850786 or GRMZM2G359904 or GRMZM5G850786 or GRMZM2G148460 or GRMZM5G850786 or GRMZM2G174315 or GRMZM5G850786 or GRMZM2G170646 or GRMZM5G850786 or GRMZM2G080940 or GRMZM5G850786 or GRMZM2G069503 or GRMZM5G850786 or AC231411.1_FGP011 or GRMZM5G850786 or GRMZM2G154687 or GRMZM5G850786 or GRMZM5G862317 or GRMZM5G850786 or GRMZM2G023049 or GRMZM5G850786 or GRMZM2G038075 or GRMZM5G850786 or GRMZM2G029400 or GRMZM5G850786 or GRMZM2G159759 or GRMZM5G850786 or GRMZM2G097704 or GRMZM5G850786 or GRMZM2G090505 or GRMZM5G850786 or GRMZM2G090609 or GRMZM5G850786 or GRMZM2G039792 or GRMZM5G850786 or GRMZM2G070429 or GRMZM5G850786 or GRMZM2G117627 or GRMZM5G850786 or GRMZM2G174860 or GRMZM5G850786 or GRMZM2G076631 or GRMZM5G850786 or GRMZM2G063220 or GRMZM5G850786 or GRMZM5G832114 or GRMZM5G850786 or GRMZM2G014071 or GRMZM5G850786 or GRMZM2G148913 or GRMZM5G850786 or GRMZM2G165179 or GRMZM5G850786 or GRMZM2G004835 or GRMZM5G850786 or GRMZM2G013010 or GRMZM5G850786 or GRMZM2G085176 or GRMZM5G850786 or GRMZM2G400929 or GRMZM5G850786 or GRMZM2G353444 or GRMZM5G850786 or GRMZM2G045714 or GRMZM5G850786 or GRMZM2G169562 or GRMZM5G850786 or GRMZM5G847377 or GRMZM5G850786 or GRMZM2G145814 or GRMZM5G850786 or GRMZM2G406951 or GRMZM5G850786 or GRMZM2G176542 or GRMZM5G850786 or GRMZM2G112222 or GRMZM5G850786 or GRMZM2G331720 or GRMZM5G850786 or GRMZM2G055585 or GRMZM5G850786 or GRMZM2G153672 or GRMZM5G850786 or GRMZM2G021807 or GRMZM5G850786 or GRMZM2G156126 or GRMZM5G850786 or GRMZM2G152739 or GRMZM5G850786 or GRMZM2G064352 or GRMZM5G850786 or GRMZM2G085939 or GRMZM5G850786 or GRMZM2G045716 or GRMZM5G850786 or GRMZM2G300801 or GRMZM5G850786 or GRMZM5G882821 or GRMZM5G850786 or GRMZM2G414278 or GRMZM5G850786 or GRMZM2G426511 or GRMZM5G850786 or GRMZM2G058149 or GRMZM5G850786 or GRMZM2G099010 or GRMZM5G850786 or GRMZM2G075456 or GRMZM5G850786 or GRMZM5G818213 or GRMZM5G850786 or GRMZM2G026406 or GRMZM5G850786 or GRMZM2G414791 or GRMZM5G850786 or GRMZM2G087612 or GRMZM5G897749 or GRMZM5G813055 or GRMZM5G897749 or GRMZM2G377641 or GRMZM5G897749 or AC199705.3_FGP008 or GRMZM5G897749 or GRMZM2G040359 or GRMZM5G897749 or GRMZM2G063717 or GRMZM5G897749 or GRMZM2G461040 or GRMZM5G897749 or AC231745.1_FGP003 or GRMZM5G897749 or znod1 or GRMZM5G897749 or GRMZM2G469898 or GRMZM5G897749 or GRMZM2G368610 or GRMZM5G897749 or GRMZM2G416817 or GRMZM5G897749 or GRMZM2G123365 or GRMZM5G897749 or GRMZM2G111710 or GRMZM5G897749 or GRMZM2G095366 or GRMZM5G897749 or GRMZM2G046306 or GRMZM5G897749 or GRMZM2G112686 or GRMZM5G897749 or GRMZM2G085402 or GRMZM5G897749 or GRMZM5G815808 or GRMZM5G897749 or GRMZM2G012498 or GRMZM5G897749 or GRMZM2G044947 or GRMZM5G897749 or GRMZM2G029756 or GRMZM5G897749 or GRMZM2G059693 or GRMZM5G897749 or GRMZM2G124759 or GRMZM5G897749 or GRMZM2G034197 or GRMZM5G897749 or GRMZM2G321290 or GRMZM5G897749 or AC233916.1_FGP002 or GRMZM5G897749 or GRMZM5G812425 or GRMZM5G897749 or GRMZM2G035421 or GRMZM5G897749 or GRMZM2G064594 or GRMZM5G897749 or GRMZM2G121516 or GRMZM5G897749 or GRMZM2G017080 or GRMZM5G897749 or GRMZM2G047995 or GRMZM5G897749 or GRMZM2G032376 or GRMZM5G897749 or GRMZM2G055501 or GRMZM5G897749 or GRMZM2G479746 or GRMZM5G897749 or GRMZM5G818106 or GRMZM5G897749 or GRMZM5G804759 or GRMZM5G897749 or GRMZM5G835276 or GRMZM5G897749 or GRMZM5G873767 or GRMZM5G897749 or GRMZM2G130528 or GRMZM5G897749 or GRMZM2G359904 or GRMZM5G897749 or GRMZM2G148460 or GRMZM5G897749 or GRMZM2G174315 or GRMZM5G897749 or GRMZM2G170646 or GRMZM5G897749 or GRMZM2G080940 or GRMZM5G897749 or GRMZM2G069503 or GRMZM5G897749 or AC231411.1_FGP011 or GRMZM5G897749 or GRMZM2G154687 or GRMZM5G897749 or GRMZM5G862317 or GRMZM5G897749 or GRMZM2G023049 or GRMZM5G897749 or GRMZM2G038075 or GRMZM5G897749 or GRMZM2G029400 or GRMZM5G897749 or GRMZM2G159759 or GRMZM5G897749 or GRMZM2G097704 or GRMZM5G897749 or GRMZM2G090505 or GRMZM5G897749 or GRMZM2G090609 or GRMZM5G897749 or GRMZM2G039792 or GRMZM5G897749 or GRMZM2G070429 or GRMZM5G897749 or GRMZM2G117627 or GRMZM5G897749 or GRMZM2G174860 or GRMZM5G897749 or GRMZM2G076631 or GRMZM5G897749 or GRMZM2G063220 or GRMZM5G897749 or GRMZM5G832114 or GRMZM5G897749 or GRMZM2G014071 or GRMZM5G897749 or GRMZM2G148913 or GRMZM5G897749 or GRMZM2G165179 or GRMZM5G897749 or GRMZM2G004835 or GRMZM5G897749 or GRMZM2G013010 or GRMZM5G897749 or GRMZM2G085176 or GRMZM5G897749 or GRMZM2G400929 or GRMZM5G897749 or GRMZM2G353444 or GRMZM5G897749 or GRMZM2G045714 or GRMZM5G897749 or GRMZM2G169562 or GRMZM5G897749 or GRMZM5G847377 or GRMZM5G897749 or GRMZM2G145814 or GRMZM5G897749 or GRMZM2G406951 or GRMZM5G897749 or GRMZM2G176542 or GRMZM5G897749 or GRMZM2G112222 or GRMZM5G897749 or GRMZM2G331720 or GRMZM5G897749 or GRMZM2G055585 or GRMZM5G897749 or GRMZM2G153672 or GRMZM5G897749 or GRMZM2G021807 or GRMZM5G897749 or GRMZM2G156126 or GRMZM5G897749 or GRMZM2G152739 or GRMZM5G897749 or GRMZM2G064352 or GRMZM5G897749 or GRMZM2G085939 or GRMZM5G897749 or GRMZM2G045716 or GRMZM5G897749 or GRMZM2G300801 or GRMZM5G897749 or GRMZM5G882821 or GRMZM5G897749 or GRMZM2G414278 or GRMZM5G897749 or GRMZM2G426511 or GRMZM5G897749 or GRMZM2G058149 or GRMZM5G897749 or GRMZM2G099010 or GRMZM5G897749 or GRMZM2G075456 or GRMZM5G897749 or GRMZM5G818213 or GRMZM5G897749 or GRMZM2G026406 or GRMZM5G897749 or GRMZM2G414791 or GRMZM5G897749 or GRMZM2G087612 or GRMZM5G813055 or GRMZM2G377641 or GRMZM5G813055 or AC199705.3_FGP008 or GRMZM5G813055 or GRMZM2G040359 or GRMZM5G813055 or GRMZM2G063717 or GRMZM5G813055 or GRMZM2G461040 or GRMZM5G813055 or AC231745.1_FGP003 or GRMZM5G813055 or znod1 or GRMZM5G813055 or GRMZM2G469898 or GRMZM5G813055 or GRMZM2G368610 or GRMZM5G813055 or GRMZM2G416817 or GRMZM5G813055 or GRMZM2G123365 or GRMZM5G813055 or GRMZM2G111710 or GRMZM5G813055 or GRMZM2G095366 or GRMZM5G813055 or GRMZM2G046306 or GRMZM5G813055 or GRMZM2G112686 or GRMZM5G813055 or GRMZM2G085402 or GRMZM5G813055 or GRMZM5G815808 or GRMZM5G813055 or GRMZM2G012498 or GRMZM5G813055 or GRMZM2G044947 or GRMZM5G813055 or GRMZM2G029756 or GRMZM5G813055 or GRMZM2G059693 or GRMZM5G813055 or GRMZM2G124759 or GRMZM5G813055 or GRMZM2G034197 or GRMZM5G813055 or GRMZM2G321290 or GRMZM5G813055 or AC233916.1_FGP002 or GRMZM5G813055 or GRMZM5G812425 or GRMZM5G813055 or GRMZM2G035421 or GRMZM5G813055 or GRMZM2G064594 or GRMZM5G813055 or GRMZM2G121516 or GRMZM5G813055 or GRMZM2G017080 or GRMZM5G813055 or GRMZM2G047995 or GRMZM5G813055 or GRMZM2G032376 or GRMZM5G813055 or GRMZM2G055501 or GRMZM5G813055 or GRMZM2G479746 or GRMZM5G813055 or GRMZM5G818106 or GRMZM5G813055 or GRMZM5G804759 or GRMZM5G813055 or GRMZM5G835276 or GRMZM5G813055 or GRMZM5G873767 or GRMZM5G813055 or GRMZM2G130528 or GRMZM5G813055 or GRMZM2G359904 or GRMZM5G813055 or GRMZM2G148460 or GRMZM5G813055 or GRMZM2G174315 or GRMZM5G813055 or GRMZM2G170646 or GRMZM5G813055 or GRMZM2G080940 or GRMZM5G813055 or GRMZM2G069503 or GRMZM5G813055 or AC231411.1_FGP011 or GRMZM5G813055 or GRMZM2G154687 or GRMZM5G813055 or GRMZM5G862317 or GRMZM5G813055 or GRMZM2G023049 or GRMZM5G813055 or GRMZM2G038075 or GRMZM5G813055 or GRMZM2G029400 or GRMZM5G813055 or GRMZM2G159759 or GRMZM5G813055 or GRMZM2G097704 or GRMZM5G813055 or GRMZM2G090505 or GRMZM5G813055 or GRMZM2G090609 or GRMZM5G813055 or GRMZM2G039792 or GRMZM5G813055 or GRMZM2G070429 or GRMZM5G813055 or GRMZM2G117627 or GRMZM5G813055 or GRMZM2G174860 or GRMZM5G813055 or GRMZM2G076631 or GRMZM5G813055 or GRMZM2G063220 or GRMZM5G813055 or GRMZM5G832114 or GRMZM5G813055 or GRMZM2G014071 or GRMZM5G813055 or GRMZM2G148913 or GRMZM5G813055 or GRMZM2G165179 or GRMZM5G813055 or GRMZM2G004835 or GRMZM5G813055 or GRMZM2G013010 or GRMZM5G813055 or GRMZM2G085176 or GRMZM5G813055 or GRMZM2G400929 or GRMZM5G813055 or GRMZM2G353444 or GRMZM5G813055 or GRMZM2G045714 or GRMZM5G813055 or GRMZM2G169562 or GRMZM5G813055 or GRMZM5G847377 or GRMZM5G813055 or GRMZM2G145814 or GRMZM5G813055 or GRMZM2G406951 or GRMZM5G813055 or GRMZM2G176542 or GRMZM5G813055 or GRMZM2G112222 or GRMZM5G813055 or GRMZM2G331720 or GRMZM5G813055 or GRMZM2G055585 or GRMZM5G813055 or GRMZM2G153672 or GRMZM5G813055 or GRMZM2G021807 or GRMZM5G813055 or GRMZM2G156126 or GRMZM5G813055 or GRMZM2G152739 or GRMZM5G813055 or GRMZM2G064352 or GRMZM5G813055 or GRMZM2G085939 or GRMZM5G813055 or GRMZM2G045716 or GRMZM5G813055 or GRMZM2G300801 or GRMZM5G813055 or GRMZM5G882821 or GRMZM5G813055 or GRMZM2G414278 or GRMZM5G813055 or GRMZM2G426511 or GRMZM5G813055 or GRMZM2G058149 or GRMZM5G813055 or GRMZM2G099010 or GRMZM5G813055 or GRMZM2G075456 or GRMZM5G813055 or GRMZM5G818213 or GRMZM5G813055 or GRMZM2G026406 or GRMZM5G813055 or GRMZM2G414791 or GRMZM5G813055 or GRMZM2G087612 or GRMZM2G377641 or AC199705.3_FGP008 or GRMZM2G377641 or GRMZM2G040359 or GRMZM2G377641 or GRMZM2G063717 or GRMZM2G377641 or GRMZM2G461040 or GRMZM2G377641 or AC231745.1_FGP003 or GRMZM2G377641 or znod1 or GRMZM2G377641 or GRMZM2G469898 or GRMZM2G377641 or GRMZM2G368610 or GRMZM2G377641 or GRMZM2G416817 or GRMZM2G377641 or GRMZM2G123365 or GRMZM2G377641 or GRMZM2G111710 or GRMZM2G377641 or GRMZM2G095366 or GRMZM2G377641 or GRMZM2G046306 or GRMZM2G377641 or GRMZM2G112686 or GRMZM2G377641 or GRMZM2G085402 or GRMZM2G377641 or GRMZM5G815808 or GRMZM2G377641 or GRMZM2G012498 or GRMZM2G377641 or GRMZM2G044947 or GRMZM2G377641 or GRMZM2G029756 or GRMZM2G377641 or GRMZM2G059693 or GRMZM2G377641 or GRMZM2G124759 or GRMZM2G377641 or GRMZM2G034197 or GRMZM2G377641 or GRMZM2G321290 or GRMZM2G377641 or AC233916.1_FGP002 or GRMZM2G377641 or GRMZM5G812425 or GRMZM2G377641 or GRMZM2G035421 or GRMZM2G377641 or GRMZM2G064594 or GRMZM2G377641 or GRMZM2G121516 or GRMZM2G377641 or GRMZM2G017080 or GRMZM2G377641 or GRMZM2G047995 or GRMZM2G377641 or GRMZM2G032376 or GRMZM2G377641 or GRMZM2G055501 or GRMZM2G377641 or GRMZM2G479746 or GRMZM2G377641 or GRMZM5G818106 or GRMZM2G377641 or GRMZM5G804759 or GRMZM2G377641 or GRMZM5G835276 or GRMZM2G377641 or GRMZM5G873767 or GRMZM2G377641 or GRMZM2G130528 or GRMZM2G377641 or GRMZM2G359904 or GRMZM2G377641 or GRMZM2G148460 or GRMZM2G377641 or GRMZM2G174315 or GRMZM2G377641 or GRMZM2G170646 or GRMZM2G377641 or GRMZM2G080940 or GRMZM2G377641 or GRMZM2G069503 or GRMZM2G377641 or AC231411.1_FGP011 or GRMZM2G377641 or GRMZM2G154687 or GRMZM2G377641 or GRMZM5G862317 or GRMZM2G377641 or GRMZM2G023049 or GRMZM2G377641 or GRMZM2G038075 or GRMZM2G377641 or GRMZM2G029400 or GRMZM2G377641 or GRMZM2G159759 or GRMZM2G377641 or GRMZM2G097704 or GRMZM2G377641 or GRMZM2G090505 or GRMZM2G377641 or GRMZM2G090609 or GRMZM2G377641 or GRMZM2G039792 or GRMZM2G377641 or GRMZM2G070429 or GRMZM2G377641 or GRMZM2G117627 or GRMZM2G377641 or GRMZM2G174860 or GRMZM2G377641 or GRMZM2G076631 or GRMZM2G377641 or GRMZM2G063220 or GRMZM2G377641 or GRMZM5G832114 or GRMZM2G377641 or GRMZM2G014071 or GRMZM2G377641 or GRMZM2G148913 or GRMZM2G377641 or GRMZM2G165179 or GRMZM2G377641 or GRMZM2G004835 or GRMZM2G377641 or GRMZM2G013010 or GRMZM2G377641 or GRMZM2G085176 or GRMZM2G377641 or GRMZM2G400929 or GRMZM2G377641 or GRMZM2G353444 or GRMZM2G377641 or GRMZM2G045714 or GRMZM2G377641 or GRMZM2G169562 or GRMZM2G377641 or GRMZM5G847377 or GRMZM2G377641 or GRMZM2G145814 or GRMZM2G377641 or GRMZM2G406951 or GRMZM2G377641 or GRMZM2G176542 or GRMZM2G377641 or GRMZM2G112222 or GRMZM2G377641 or GRMZM2G331720 or GRMZM2G377641 or GRMZM2G055585 or GRMZM2G377641 or GRMZM2G153672 or GRMZM2G377641 or GRMZM2G021807 or GRMZM2G377641 or GRMZM2G156126 or GRMZM2G377641 or GRMZM2G152739 or GRMZM2G377641 or GRMZM2G064352 or GRMZM2G377641 or GRMZM2G085939 or GRMZM2G377641 or GRMZM2G045716 or GRMZM2G377641 or GRMZM2G300801 or GRMZM2G377641 or GRMZM5G882821 or GRMZM2G377641 or GRMZM2G414278 or GRMZM2G377641 or GRMZM2G426511 or GRMZM2G377641 or GRMZM2G058149 or GRMZM2G377641 or GRMZM2G099010 or GRMZM2G377641 or GRMZM2G075456 or GRMZM2G377641 or GRMZM5G818213 or GRMZM2G377641 or GRMZM2G026406 or GRMZM2G377641 or GRMZM2G414791 or GRMZM2G377641 or GRMZM2G087612 or AC199705.3_FGP008 or GRMZM2G040359 or AC199705.3_FGP008 or GRMZM2G063717 or AC199705.3_FGP008 or GRMZM2G461040 or AC199705.3_FGP008 or AC231745.1_FGP003 or AC199705.3_FGP008 or znod1 or AC199705.3_FGP008 or GRMZM2G469898 or AC199705.3_FGP008 or GRMZM2G368610 or AC199705.3_FGP008 or GRMZM2G416817 or AC199705.3_FGP008 or GRMZM2G123365 or AC199705.3_FGP008 or GRMZM2G111710 or AC199705.3_FGP008 or GRMZM2G095366 or AC199705.3_FGP008 or GRMZM2G046306 or AC199705.3_FGP008 or GRMZM2G112686 or AC199705.3_FGP008 or GRMZM2G085402 or AC199705.3_FGP008 or GRMZM5G815808 or AC199705.3_FGP008 or GRMZM2G012498 or AC199705.3_FGP008 or GRMZM2G044947 or AC199705.3_FGP008 or GRMZM2G029756 or AC199705.3_FGP008 or GRMZM2G059693 or AC199705.3_FGP008 or GRMZM2G124759 or AC199705.3_FGP008 or GRMZM2G034197 or AC199705.3_FGP008 or GRMZM2G321290 or AC199705.3_FGP008 or AC233916.1_FGP002 or AC199705.3_FGP008 or GRMZM5G812425 or AC199705.3_FGP008 or GRMZM2G035421 or AC199705.3_FGP008 or GRMZM2G064594 or AC199705.3_FGP008 or GRMZM2G121516 or AC199705.3_FGP008 or GRMZM2G017080 or AC199705.3_FGP008 or GRMZM2G047995 or AC199705.3_FGP008 or GRMZM2G032376 or AC199705.3_FGP008 or GRMZM2G055501 or AC199705.3_FGP008 or GRMZM2G479746 or AC199705.3_FGP008 or GRMZM5G818106 or AC199705.3_FGP008 or GRMZM5G804759 or AC199705.3_FGP008 or GRMZM5G835276 or AC199705.3_FGP008 or GRMZM5G873767 or AC199705.3_FGP008 or GRMZM2G130528 or AC199705.3_FGP008 or GRMZM2G359904 or AC199705.3_FGP008 or GRMZM2G148460 or AC199705.3_FGP008 or GRMZM2G174315 or AC199705.3_FGP008 or GRMZM2G170646 or AC199705.3_FGP008 or GRMZM2G080940 or AC199705.3_FGP008 or GRMZM2G069503 or AC199705.3_FGP008 or AC231411.1_FGP011 or AC199705.3_FGP008 or GRMZM2G154687 or AC199705.3_FGP008 or GRMZM5G862317 or AC199705.3_FGP008 or GRMZM2G023049 or AC199705.3_FGP008 or GRMZM2G038075 or AC199705.3_FGP008 or GRMZM2G029400 or AC199705.3_FGP008 or GRMZM2G159759 or AC199705.3_FGP008 or GRMZM2G097704 or AC199705.3_FGP008 or GRMZM2G090505 or AC199705.3_FGP008 or GRMZM2G090609 or AC199705.3_FGP008 or GRMZM2G039792 or AC199705.3_FGP008 or GRMZM2G070429 or AC199705.3_FGP008 or GRMZM2G117627 or AC199705.3_FGP008 or GRMZM2G174860 or AC199705.3_FGP008 or GRMZM2G076631 or AC199705.3_FGP008 or GRMZM2G063220 or AC199705.3_FGP008 or GRMZM5G832114 or AC199705.3_FGP008 or GRMZM2G014071 or AC199705.3_FGP008 or GRMZM2G148913 or AC199705.3_FGP008 or GRMZM2G165179 or AC199705.3_FGP008 or GRMZM2G004835 or AC199705.3_FGP008 or GRMZM2G013010 or AC199705.3_FGP008 or GRMZM2G085176 or AC199705.3_FGP008 or GRMZM2G400929 or AC199705.3_FGP008 or GRMZM2G353444 or AC199705.3_FGP008 or GRMZM2G045714 or AC199705.3_FGP008 or GRMZM2G169562 or AC199705.3_FGP008 or GRMZM5G847377 or AC199705.3_FGP008 or GRMZM2G145814 or AC199705.3_FGP008 or GRMZM2G406951 or AC199705.3_FGP008 or GRMZM2G176542 or AC199705.3_FGP008 or GRMZM2G112222 or AC199705.3_FGP008 or GRMZM2G331720 or AC199705.3_FGP008 or GRMZM2G055585 or AC199705.3_FGP008 or GRMZM2G153672 or AC199705.3_FGP008 or GRMZM2G021807 or AC199705.3_FGP008 or GRMZM2G156126 or AC199705.3_FGP008 or GRMZM2G152739 or AC199705.3_FGP008 or GRMZM2G064352 or AC199705.3_FGP008 or GRMZM2G085939 or AC199705.3_FGP008 or GRMZM2G045716 or AC199705.3_FGP008 or GRMZM2G300801 or AC199705.3_FGP008 or GRMZM5G882821 or AC199705.3_FGP008 or GRMZM2G414278 or AC199705.3_FGP008 or GRMZM2G426511 or AC199705.3_FGP008 or GRMZM2G058149 or AC199705.3_FGP008 or GRMZM2G099010 or AC199705.3_FGP008 or GRMZM2G075456 or AC199705.3_FGP008 or GRMZM5G818213 or AC199705.3_FGP008 or GRMZM2G026406 or AC199705.3_FGP008 or GRMZM2G414791 or AC199705.3_FGP008 or GRMZM2G087612 or GRMZM2G040359 or GRMZM2G063717 or GRMZM2G040359 or GRMZM2G461040 or GRMZM2G040359 or AC231745.1_FGP003 or GRMZM2G040359 or znod1 or GRMZM2G040359 or GRMZM2G469898 or GRMZM2G040359 or GRMZM2G368610 or GRMZM2G040359 or GRMZM2G416817 or GRMZM2G040359 or GRMZM2G123365 or GRMZM2G040359 or GRMZM2G111710 or GRMZM2G040359 or GRMZM2G095366 or GRMZM2G040359 or GRMZM2G046306 or GRMZM2G040359 or GRMZM2G112686 or GRMZM2G040359 or GRMZM2G085402 or GRMZM2G040359 or GRMZM5G815808 or GRMZM2G040359 or GRMZM2G012498 or GRMZM2G040359 or GRMZM2G044947 or GRMZM2G040359 or GRMZM2G029756 or GRMZM2G040359 or GRMZM2G059693 or GRMZM2G040359 or GRMZM2G124759 or GRMZM2G040359 or GRMZM2G034197 or GRMZM2G040359 or GRMZM2G321290 or GRMZM2G040359 or AC233916.1_FGP002 or GRMZM2G040359 or GRMZM5G812425 or GRMZM2G040359 or GRMZM2G035421 or GRMZM2G040359 or GRMZM2G064594 or GRMZM2G040359 or GRMZM2G121516 or GRMZM2G040359 or GRMZM2G017080 or GRMZM2G040359 or GRMZM2G047995 or GRMZM2G040359 or GRMZM2G032376 or GRMZM2G040359 or GRMZM2G055501 or GRMZM2G040359 or GRMZM2G479746 or GRMZM2G040359 or GRMZM5G818106 or GRMZM2G040359 or GRMZM5G804759 or GRMZM2G040359 or GRMZM5G835276 or GRMZM2G040359 or GRMZM5G873767 or GRMZM2G040359 or GRMZM2G130528 or GRMZM2G040359 or GRMZM2G359904 or GRMZM2G040359 or GRMZM2G148460 or GRMZM2G040359 or GRMZM2G174315 or GRMZM2G040359 or GRMZM2G170646 or GRMZM2G040359 or GRMZM2G080940 or GRMZM2G040359 or GRMZM2G069503 or GRMZM2G040359 or AC231411.1_FGP011 or GRMZM2G040359 or GRMZM2G154687 or GRMZM2G040359 or GRMZM5G862317 or GRMZM2G040359 or GRMZM2G023049 or GRMZM2G040359 or GRMZM2G038075 or GRMZM2G040359 or GRMZM2G029400 or GRMZM2G040359 or GRMZM2G159759 or GRMZM2G040359 or GRMZM2G097704 or GRMZM2G040359 or GRMZM2G090505 or GRMZM2G040359 or GRMZM2G090609 or GRMZM2G040359 or GRMZM2G039792 or GRMZM2G040359 or GRMZM2G070429 or GRMZM2G040359 or GRMZM2G117627 or GRMZM2G040359 or GRMZM2G174860 or GRMZM2G040359 or GRMZM2G076631 or GRMZM2G040359 or GRMZM2G063220 or GRMZM2G040359 or GRMZM5G832114 or GRMZM2G040359 or GRMZM2G014071 or GRMZM2G040359 or GRMZM2G148913 or GRMZM2G040359 or GRMZM2G165179 or GRMZM2G040359 or GRMZM2G004835 or GRMZM2G040359 or GRMZM2G013010 or GRMZM2G040359 or GRMZM2G085176 or GRMZM2G040359 or GRMZM2G400929 or GRMZM2G040359 or GRMZM2G353444 or GRMZM2G040359 or GRMZM2G045714 or GRMZM2G040359 or GRMZM2G169562 or GRMZM2G040359 or GRMZM5G847377 or GRMZM2G040359 or GRMZM2G145814 or GRMZM2G040359 or GRMZM2G406951 or GRMZM2G040359 or GRMZM2G176542 or GRMZM2G040359 or GRMZM2G112222 or GRMZM2G040359 or GRMZM2G331720 or GRMZM2G040359 or GRMZM2G055585 or GRMZM2G040359 or GRMZM2G153672 or GRMZM2G040359 or GRMZM2G021807 or

(continued) GRMZM2G040359 or GRMZM2G156126 or GRMZM2G040359 or GRMZM2G152739 or GRMZM2G040359 or GRMZM2G064352 or GRMZM2G040359 or GRMZM2G085939 or GRMZM2G040359 or GRMZM2G045716 or GRMZM2G040359 or GRMZM2G300801 or GRMZM2G040359 or GRMZM5G882821 or GRMZM2G040359 or GRMZM2G414278 or GRMZM2G040359 or GRMZM2G426511 or GRMZM2G040359 or GRMZM2G058149 or GRMZM2G040359 or GRMZM2G099010 or GRMZM2G040359 or GRMZM2G075456 or GRMZM2G040359 or GRMZM5G818213 or GRMZM2G040359 or GRMZM2G026406 or GRMZM2G040359 or GRMZM2G414791 or GRMZM2G040359 or GRMZM2G087612 or GRMZM2G063717 or GRMZM2G461040 or GRMZM2G063717 or AC231745.1_FGP003 or GRMZM2G063717 or znod1 or GRMZM2G063717 or GRMZM2G469898 or GRMZM2G063717 or GRMZM2G368610 or GRMZM2G063717 or GRMZM2G416817 or GRMZM2G063717 or GRMZM2G123365 or GRMZM2G063717 or GRMZM2G111710 or GRMZM2G063717 or GRMZM2G095366 or GRMZM2G063717 or GRMZM2G046306 or GRMZM2G063717 or GRMZM2G112686 or GRMZM2G063717 or GRMZM2G085402 or GRMZM2G063717 or GRMZM5G815808 or GRMZM2G063717 or GRMZM2G012498 or GRMZM2G063717 or GRMZM2G044947 or GRMZM2G063717

3094. (fwd) (MR00418[p]_FWD)
   Canavaninosuccinate -> Fum + Canavanine  (compartment p)
   Genes: GRMZM2G124059

3095. (rev) (MR00418[p]_REV)
   Fum + Canavanine -> Canavaninosuccinate  (compartment p)
   Genes: GRMZM2G124059

3096. (fwd) (MR00424[m]_FWD)
   D-Glyceraldehyde 3-Phosphate + H2O + NAD -> 3-Phospho-D-Glycerate + 2 H+ + NADH  (mitochondrion)
   Genes: rf2 or aldh2

3097. (rev) (MR00424[m]_REV)
   3-Phospho-D-Glycerate + 2 H+ + NADH -> D-Glyceraldehyde 3-Phosphate + H2O + NAD  (mitochondrion)
   Genes: rf2 or aldh2

3098. (fwd) (MR00427[c]_FWD)
   Fatty-Aldehydes + H2O + NAD -> Fatty Acid + H+ + NADH  (cytosol)

3099. (rev) (MR00427[c]_REV)
   Fatty Acid + H+ + NADH -> Fatty-Aldehydes + H2O + NAD  (cytosol)

3100. (fwd) (MR00446[q]_FWD)
   N2-Acetyl-L-Aminoadipyl-Delta-Phosphate + H+ + NADPH -> N-Acetyl-Aaa-Semialdehyde + NADP + Orthophosphate  (q)
   Genes: GRMZM2G038848

3101. (rev) (MR00446[q]_REV)
   N-Acetyl-Aaa-Semialdehyde + NADP + Orthophosphate -> N2-Acetyl-L-Aminoadipyl-Delta-Phosphate + H+ + NADPH  (q)
   Genes: GRMZM2G038848